One subsystem of GCA_014131695.1 (dienerlab/2026_strain_course), a genome-scale metabolic model of an organism or community that the file does not name: 4 reactions and 1 gene.

reaction | equation | compartment | EC | gene rule | PMID
S-Adenosyl-L-homocysteine homocysteinylribohydrolase | H2O + S-Adenosyl-homocysteine <-> Adenine + S-Ribosylhomocysteine | cytosol | 3.2.2.9 | CP036346_1_1546 | -
Methylthioadenosine methylthioribohydrolase | H2O + 5-Methylthioadenosine <-> Adenine + 5-Methylthio-D-ribose | cytosol | 3.2.2.9 | CP036346_1_1546 | -
5'-deoxyadenosine nuclosidase | H2O + 5'-Deoxyadenosine <-> Adenine + 5'-deoxyribose | cytosol | 3.2.2.9 | CP036346_1_1546 | -
5'-deoxyadenosine nuclosidase | H2O + 5'-Deoxyadenosine <-> Adenine + 5-Deoxy-D-ribose | cytosol | 3.2.2.9 | CP036346_1_1546 | -

Subsystem: S-methyl-5'-thioadenosine degradation IV